AGORA2 Escherichia coli KTE72: Glyoxylate and dicarboxylate metabolism
Organism: Escherichia coli KTE72
20 reactions and 40 genes.

1. 2-Hydroxy-3-oxoadipate glyoxylate-lyase (carboxylating)
   2-Hydroxy-3-oxoadipate + CO2 <=> 2-Oxoglutarate + glyoxylate + H+  (cytosol)
   Genes: A1UG_RS09560

2. glyoxalate carboligase, EC 4.1.1.47
   2 glyoxylate + H+ => 2-Hydroxy-3-oxopropanoate + CO2  (cytosol)
   Genes: WP_001560851.1 or A1UG_RS18510

3. hydroxypyruvate isomerase, EC 5.3.1.22
   3-hydroxypyruvate <=> 2-Hydroxy-3-oxopropanoate  (cytosol)
   Genes: A1UG_RS06410 or WP_000943568.1 or A1UG_RS18505

4. tartronate semialdehyde reductase irreversible
   2-Hydroxy-3-oxopropanoate + H+ + NADH => D-glycerate + NAD+  (cytosol)
   Genes: (WP_001350452.1 or A1UG_RS04320 or WP_001560852.1 or A1UG_RS18500) or (A1UG_RS18500 or WP_001560852.1 or A1UG_RS04320 or WP_001350452.1)

5. Glycerate Kinase, EC 2.7.1.165, 2.7.1.31
   ATP + D-glycerate => D-Glycerate 2-phosphate + ADP + H+  (cytosol)
   Genes: WP_001350223.1 or A1UG_RS13005 or A1UG_RS08685

6. tartronate semialdehyde reductase, NADP, EC 1.1.1.60
   2-Hydroxy-3-oxopropanoate + H+ + NADPH <=> D-glycerate + NADP+  (cytosol)
   Genes: (A1UG_RS18500 or WP_001560852.1 or WP_001350452.1 or A1UG_RS04320) or (WP_001560852.1 or A1UG_RS18500 or WP_001350452.1 or A1UG_RS04320)

7. Glyoxylate Oxidase
   glyoxylate + H2O + NAD+ => 2 H+ + NADH + oxalate(2-)  (cytosol)
   Genes: WP_000115980.1 or WP_001075697.1 or WP_000153502.1 or WP_001561200.1

8. Glyoxylate synthase, reversible, EC 2.3.3.9
   CoA + H+ + L-malate <=> Acetyl-CoA + glyoxylate + H2O  (cytosol)
   Genes: 1182679.3.3456_45.peg or 1182679.3.4548_44.peg

9. Formate Dehydrogenase, EC 1.2.1.2
   Formate + NAD+ => CO2 + NADH  (cytosol)
   Genes: A1UG_RS13705 or (A1UG_RS13720 or A1UG_RS13715) or A1UG_RS13710 or A1UG_RS13610 or (A1UG_RS00400 or A1UG_RS00405) or A1UG_RS00415 or A1UG_RS00410 or A1UG_RS00395

10. Glycolaldehyde dehydrogenase, EC 1.2.1.21
   glycolaldehyde + H2O + NAD+ <=> glycolate + 2 H+ + NADH  (cytosol)
   Genes: A1UG_RS13970

11. Glycolate oxidase, EC 1.1.3.15
   glycolate + O2 => glyoxylate + Hydrogen peroxide  (cytosol)
   Genes: unknown gene and A1UG_RS05080

12. Glycolate oxidase, EC 1.1.3.15
   glycolate + Ubiquinone-8 => glyoxylate + Ubiquinol-8  (cytosol)
   Genes: A1UG_RS05080 and A1UG_RS05090 and A1UG_RS05085

13. Glycolate oxidase, EC 1.1.3.15
   glycolate + Menaquinone 8 => glyoxylate + Menaquinol 8  (cytosol)
   Genes: A1UG_RS05085 and A1UG_RS05090 and A1UG_RS05080

14. Glycolate oxidase, EC 1.1.3.15
   2-Demethylmenaquinone 8 + glycolate => 2-Demethylmenaquinol 8 + glyoxylate  (cytosol)
   Genes: A1UG_RS05080 and A1UG_RS05090 and A1UG_RS05085

15. lacaldehyde reductase (S-propane-1,2-diol forming), EC 1.1.1.77
   H+ + (S)-lactaldehyde + NADH <=> (S)-propane-1,2-diol + NAD+  (cytosol)
   Genes: (A1UG_RS06115 or WP_001350150.1) or (WP_001350150.1 or A1UG_RS06115)

16. Phosphoglycolate Phosphatase, EC 3.1.3.18
   2-phosphonatoglycolate(3-) + H2O => glycolate + phosphate  (cytosol)
   Genes: WP_001031712.1 or A1UG_RS03060

17. (R,R)-tartrate carboxy-lyase (D-glycerate-forming), irreversible
   H+ + L-tartrate => CO2 + D-glycerate  (cytosol)
   Genes: A1UG_RS0125190 and A1UG_RS0125190

18. L(+)-tartrate dehydratase, EC 4.2.1.32
   L-tartrate => H2O + Oxaloacetate  (cytosol)
   Genes: A1UG_RS04590 or A1UG_RS04595

19. tartrate dehydrogenase, EC 1.1.1.93
   NAD+ + L-tartrate <=> H+ + NADH + Oxaloglycolate  (cytosol)
   Genes: (A1UG_RS0125190 and A1UG_RS0125190) or A1UG_RS0125190

20. meso-Tartaric acid:NAD+ oxidoreductase, EC 1.1.1.93
   NAD+ + meso-Tartrate <=> H+ + NADH + Oxaloglycolate  (cytosol)
   Genes: (A1UG_RS0125190 and A1UG_RS0125190) or A1UG_RS0125190

Genes: A1UG_RS09560, A1UG_RS13705, A1UG_RS13720, A1UG_RS13715, A1UG_RS13710, A1UG_RS13610, A1UG_RS00400, A1UG_RS00405, A1UG_RS00415, A1UG_RS00410, A1UG_RS00395, A1UG_RS13970, WP_001560851.1, A1UG_RS18510, WP_000115980.1, WP_001075697.1, WP_000153502.1, WP_001561200.1, 1182679.3.3456_45.peg, 1182679.3.4548_44.peg, WP_001350223.1, A1UG_RS13005, A1UG_RS08685, A1UG_RS05080, A1UG_RS05090, A1UG_RS05085, A1UG_RS06410, WP_000943568.1, A1UG_RS18505, A1UG_RS06115, WP_001350150.1, WP_001031712.1, A1UG_RS03060, A1UG_RS0125190, A1UG_RS04590, A1UG_RS04595, WP_001350452.1, A1UG_RS04320, WP_001560852.1, A1UG_RS18500